Starch and sucrose metabolism in Yarrowia lipolytica
Subsystem of Genome-scale model of Yarrowia lipolytica W29 (Wheeldon-Lab/iyali26_gem), a genome-scale metabolic model of Yarrowia lipolytica. It holds 15 reactions and 25 genes.

1. 1,3-beta-glucan synthase, EC 2.4.1.34
   UDP-D-glucose [cytoplasm] => (1-3)-beta-D-glucan [endosome] + H+_p+1 [cytoplasm] + UDP [cytoplasm]
   Genes: YALI1_C01944g [YALI1C01944g] or YALI1_E25018g [YALI1E25018g]

2. trehalose-phosphatase, EC 3.1.3.12
   H2O + alpha,alpha-trehalose 6-phosphate + 2 H+_p+1 => phosphate + trehalose  (cytoplasm)
   Genes: YALI1_D17620g [YALI1D17620g]

3. alpha,alpha-trehalase, EC 3.2.1.28
   H2O + trehalose => 2 D-glucose  (cytoplasm)
   Genes: YALI1_D19108g [YALI1D19108g]

4. glucose 1-dehydrogenase, EC 1.1.1.47
   D-glucose <=> D-Glucono-1,5-lactone  (cytoplasm)
   Genes: COBRAProtein997 [YALI1D16144g]

5. (1-6)-beta-glucan synthase
   UDP-D-glucose [cytoplasm] => H+_p+1 [cytoplasm] + UDP [cytoplasm] + (1-6)-beta-D-glucan [endosome]
   Genes: YALI1_C19943g [YALI1C19943g]

6. alpha,alpha-trehalose-phosphate synthase (UDP-forming), EC 2.4.1.15
   UDP-D-glucose + D-glucose 6-phosphate => H+_p+1 + UDP + alpha,alpha-trehalose 6-phosphate  (cytoplasm)
   Genes: YALI1_D17620g [YALI1D17620g] and COBRAProtein163 [YALI1E17616g] and YALI1_E36568g [YALI1E36568g]

7. exo-1,3-beta-glucan glucohydrase, EC 3.2.1.58, 3.2.1.39
   H2O + (1-3)-beta-D-glucan => D-glucose  (extracellular)
   Genes: COBRAProtein302 [YALI1F08075g] or YALI1_B05024g [YALI1B05024g] or COBRAProtein297 [YALI1A06873g] or YALI1_C16932g [YALI1C16932g] or YALI1_B23300g [YALI1B23300g] or YALI1_E40502g [YALI1E40502g]

8. glycogen (starch) synthase, EC 2.4.1.11
   UDP-D-glucose + H2O => H+_p+1 + UDP + glycogen  (cytoplasm)
   Genes: (YALI1_C29104g [YALI1C29104g] and YALI1_F24667g [YALI1F24667g]) or (YALI1_F12176g [YALI1F12176g] and YALI1_F24667g [YALI1F24667g])

9. glucan 1,4-alpha-glucosidase, EC 3.2.1.3
   H2O + glycogen => D-glucose  (cytoplasm)
   Genes: YALI1_A20063g [YALI1A20063g]

10. glycogen phosphorylase, EC 2.4.1.1
   phosphate + glycogen => D-glucose 1-phosphate  (cytoplasm)
   Genes: YALI1_F06351g [YALI1F06351g]

11. cellobiose glucohydrolase, EC 3.2.1.21
   H2O + cellobiose => 2 D-glucose  (cytoplasm)
   Genes: YALI1_F02592g [YALI1F02592g] or YALI1_D22997g [YALI1D22997g] or YALI1_B18845g [YALI1B18845g]

12. UDP-D-glucuronate carboxy-lyase, EC 4.1.1.35
   UDP-D-glucuronate => carbon dioxide + UDP-D-xylose  (cytoplasm)
   Genes: YALI1_D06883g [YALI1D06883g]

13. UDP-glucose:glycogen 4-alpha-D-glucosyltransferase, EC 2.4.1.11
   UDP-D-glucose + H2O => H+_p+1 + UDP + Amylose  (cytoplasm)
   Genes: YALI1_F24667g [YALI1F24667g]

14. 1,4-alpha-D-Glucan:1,4-alpha-D-glucan 6-alpha-D-(1,4-alpha-D-glucano)-transferase, EC 2.4.1.18
   Amylose => H2O + Starch  (cytoplasm)
   Genes: COBRAProtein1033 [YALI1C09072g]

15. 1,4-alpha-D-Glucan glucohydrolase, EC 3.2.1.3
   H2O + Starch => D-glucose  (cytoplasm)
   Genes: YALI1_E06056g [YALI1E06056g]